Cardiolipin Biosynthesis CL(18:3(6Z,9Z,12Z)/18:3(6Z,9Z,12Z)/22:0/22:1(13Z)) (SMP0082048, PW083064)

Organism: Arabidopsis thaliana
Category: Metabolite Pathway / Metabolic

Description
Cardiolipin (CL) is an important component of the inner mitochondrial membrane, and it is essential for the optimal function of numerous enzymes that are involved in mitochondrial energy metabolism (Wikipedia). Cardiolipin biosynthesis occurs mainly in the mitochondria. All membrane-localized enzymes are coloured dark green in the image. First, dihydroxyacetone phosphate (or glycerone phosphate) from glycolysis is used by the chloroplastic enzyme glycerol-3-phosphate dehydrogenase [NAD(+)] to synthesize sn-glycerol 3-phosphate. Second, the mitochondrial enzyme glycerol-3-phosphate acyltransferase esterifies an acyl-group to the sn-1 position of sn-glycerol 3-phosphate to form 1-acyl-sn-glycerol 3-phosphate (lysophosphatidic acid or LPA). Third, the enzyme 1-acyl-sn-glycerol-3-phosphate acyltransferase converts LPA into phosphatidic acid (PA or 1,2-diacyl-sn-glycerol 3-phosphate) by esterifying an acyl-group to the sn-2 position of the glycerol backbone. PA is then transferred to the inner mitochondrial membrane to continue cardiolipin synthesis. Fourth, magnesium-dependent phosphatidate cytidylyltransferase catalyzes the conversion of PA into CDP-diacylglycerol. Fifth, CDP-diacylglycerol--glycerol-3-phosphate 3-phosphatidyltransferase synthesizes phosphatidylglycerophosphate (PGP). Sixth, phosphatidylglycerophosphatase and protein-tyrosine phosphatase dephosphorylates PGP to form phosphatidylglycerol (PG). Last, cardiolipin synthase catalyzes the synthesis of cardiolipin by transferring a phosphatidyl group from a second CDP-diacylglycerol to PG. It requires a divalent metal cation cofactor.

Steps
1. NADH + Dihydroxyacetone phosphate + Hydrogen Ion => NAD + Glycerol 3-phosphate; catalyst: Glycerol-3-phosphate dehydrogenase [NAD(+)], chloroplastic (DHAPRD)
2. gamma-Linolenoyl-CoA + Glycerol 3-phosphate => Coenzyme A + LPA(18:3(6Z,9Z,12Z)/0:0); catalyst: glycerol-3-phosphate acyltransferase 1 (GPAT1)
3. LPA(18:3(6Z,9Z,12Z)/0:0) + gamma-Linolenoyl-CoA => Coenzyme A + PA(18:3(6Z,9Z,12Z)/18:3(6Z,9Z,12Z)); catalyst: 1-acyl-sn-glycerol-3-phosphate acyltransferase 3 (LPAT3)
4. Transport: PA(18:3(6Z,9Z,12Z)/18:3(6Z,9Z,12Z)) [Mitochondrial Outer Membrane] => PA(18:3(6Z,9Z,12Z)/18:3(6Z,9Z,12Z)) [Mitochondrial Inner Membrane]
5. Cytidine triphosphate + PA(18:3(6Z,9Z,12Z)/18:3(6Z,9Z,12Z)) => CDP-DG(18:3(6Z,9Z,12Z)/18:3(6Z,9Z,12Z)) + Pyrophosphate; catalyst: Phosphatidate cytidylyltransferase 1 (CDS1); EC 2.7.7.41
6. CDP-DG(18:3(6Z,9Z,12Z)/18:3(6Z,9Z,12Z)) + Glycerol 3-phosphate => Cytidine monophosphate + PGP(18:3(6Z,9Z,12Z)/18:3(6Z,9Z,12Z)); catalyst: CDP-diacylglycerol--glycerol-3-phosphate 3-phosphatidyltransferase 1, chloroplastic (PGP1); EC 2.7.8.5
7. Water + PGP(18:3(6Z,9Z,12Z)/18:3(6Z,9Z,12Z)) => PG(18:3(6Z,9Z,12Z)/18:3(6Z,9Z,12Z)) + Phosphate; catalyst: Putative dual specificity protein phosphatase DSP8 (AT2G35680)
8. PG(18:3(6Z,9Z,12Z)/18:3(6Z,9Z,12Z)) + CDP-DG(22:0/22:1(13Z)) => Cytidine monophosphate + CL(18:3(6Z,9Z,12Z)/18:3(6Z,9Z,12Z)/22:0/22:1(13Z)); catalyst: Cardiolipin synthase (CMP-forming), mitochondrial (CLS)

Linked pathways
Glycolysis via Dihydroxyacetone phosphate

Proteins
Cardiolipin synthase (CMP-forming), mitochondrial (CLS, Q93YW7); Phosphatidate cytidylyltransferase 1 (CDS1, O04928); 1-acyl-sn-glycerol-3-phosphate acyltransferase 3 (LPAT3, Q9SYC8); Putative dual specificity protein phosphatase DSP8 (AT2G35680, Q9ZQP1); glycerol-3-phosphate acyltransferase 1 (GPAT1, Q9SHJ5); CDP-diacylglycerol--glycerol-3-phosphate 3-phosphatidyltransferase 1, chloroplastic (PGP1, O80952); Glycerol-3-phosphate dehydrogenase [NAD(+)] 1, chloroplastic (DHAPRD, Q9SCX9)

Metabolites
CDP-DG(18:3(6Z,9Z,12Z)/18:3(6Z,9Z,12Z)); CDP-DG(22:0/22:1(13Z)); CL(18:3(6Z,9Z,12Z)/18:3(6Z,9Z,12Z)/22:0/22:1(13Z)); Coenzyme A; Cytidine monophosphate; Cytidine triphosphate; Dihydroxyacetone phosphate; Glycerol 3-phosphate; Hydrogen Ion; LPA(18:3(6Z,9Z,12Z)/0:0); NAD; NADH; PA(18:3(6Z,9Z,12Z)/18:3(6Z,9Z,12Z)); PG(18:3(6Z,9Z,12Z)/18:3(6Z,9Z,12Z)); PGP(18:3(6Z,9Z,12Z)/18:3(6Z,9Z,12Z)); Phosphate; Pyrophosphate; Water; gamma-Linolenoyl-CoA

References
PMID 22409430, PMID 22303259, PMID 9628582, PMID 27862469, PMID 14593172, PMID 12897259, PMID 11130712, PMID 14993207, PMID 9085581, PMID 12068104, PMID 10617197